# Ribosome - Staphylococcus aureus subsp. aureus Mu3 (MRSA/hetero-VISA)
KEGG pathway saw03010
Organism: Staphylococcus aureus subsp. aureus Mu3 (MRSA/hetero-VISA) (Prokaryotes > Bacteria > Bacilli > Staphylococcus)
Derived from the reference map by orthology, which does not show that the pathway is active here.
Class: Genetic Information Processing > Translation

## Genes
- SAHV_1464: 30S ribosomal protein S1 [K02945]
- rpsB (SAHV_1246): 30S ribosomal protein S2 [K02967]
- rpsC (SAHV_2228): 30S ribosomal protein S3 [K02982]
- rpsD (SAHV_1705): 30S ribosomal protein S4 [K02986]
- rpsE (SAHV_2217): 30S ribosomal protein S5 [K02988]
- rpsF (SAHV_0362): 30S ribosomal protein S6 [K02990]
- rpsG (SAHV_0544): 30S ribosomal protein S7 [K02992]
- rpsH (SAHV_2220): 30S ribosomal protein S8 [K02994]
- rpsI (SAHV_2201): 30S ribosomal protein S9 [K02996]
- rpsJ (SAHV_2235): 30S ribosomal protein S10 [K02946]
- rpsK (SAHV_2209): 30S ribosomal protein S11 [K02948]
- rpsL (SAHV_0543): 30S ribosomal protein S12 [K02950]
- rpsM (SAHV_2210): 30S ribosomal protein S13 [K02952]
- rpsN (SAHV_2221): 30S ribosomal protein S14 [K02954]
- rpsN (SAHV_1325): 30S ribosomal protein S14 homolog [K02954]
- rpsO (SAHV_1263): 30Sribosomal protein S15 [K02956]
- rpsP (SAHV_1228): 30S ribosomal protein S16 [K02959]
- rpsQ (SAHV_2225): 30S ribosomal protein S17 [K02961]
- rpsR (SAHV_0364): 30S ribosomal protein S18 [K02963]
- rpsS (SAHV_2230): 30S ribosomal protein S19 [K02965]
- rpsT (SAHV_1573): 30S ribosomal protein S20 [K02968]
- rpsU (SAHV_1562): 30S ribosomal protein S21 [K02970]
- rplA (SAHV_0536): 50S ribosomal protein L1 [K02863]
- rplB (SAHV_2231): 50S ribosomal protein L2 [K02886]
- rplC (SAHV_2234): 50S ribosomal protein L3 [K02906]
- rplD (SAHV_2233): 50S ribosomal protein L4 [K02926]
- rplE (SAHV_2222): 50S ribosomal protein L5 [K02931]
- rplF (SAHV_2219): 50S ribosomal protein L6 [K02933]
- rplL (SAHV_0538): 50S ribosomal protein L7/L12 [K02935]
- rplI (SAHV_0015): 50S ribosomal protein L9 [K02939]
- rplJ (SAHV_0537): 50S ribosomal protein L10 [K02864]
- rplK (SAHV_0535): 50S ribosomal protein L11 [K02867]
- rplM (SAHV_2202): 50S ribosomal protein L13 [K02871]
- rplN (SAHV_2224): 50S ribosomal protein L14 [K02874]
- rplO (SAHV_2215): 50S ribosomal protein L15 [K02876]
- rplP (SAHV_2227): 50S ribosomal protein L16 [K02878]
- rplQ (SAHV_2207): 50S ribosomal protein L17 [K02879]
- rplR (SAHV_2218): 50S ribosomal protein L18 [K02881]
- rplS (SAHV_1231): 50S ribosomal protein L19 [K02884]
- rplT (SAHV_1665): 50S ribosomal protein L20 [K02887]
- rplU (SAHV_1634): 50S ribosomal protein L21 [K02888]
- rplV (SAHV_2229): 50S ribosomal protein L22 [K02890]
- rplW (SAHV_2232): 50S ribosomal protein L23 [K02892]
- rplX (SAHV_2223): 50S ribosomal protein L24 [K02895]
- rplY (SAHV_0498): 50S ribosomal protein L25 [K02897]
- rpmA (SAHV_1632): 50S ribosomal protei L27 [K02899]
- rpmB (SAHV_1214): 50S ribosomal protein L28 [K02902]
- rpmC (SAHV_2226): 50S ribosomal protein L29 [K02904]
- rpmD (SAHV_2216): 50S ribosomal protein L30 [K02907]
- rpmE (SAHV_2104): ribosomal protein L31 [K02909]
- rpmF (SAHV_1119): ribosomal protein L32 [K02911]
- rpmG (SAHV_1324): 50S ribosomal protein L33 [K02913]
- rpmG (SAHV_1538): 50S ribosomal protein L33 [K02913]
- rpmH (SAHV_2698): 50S ribosomal protein L34 [K02914]
- rpmI (SAHV_1666): 50S ribosomal protein L35 [K02916]
- rpmJ (SAHV_2211): 50S ribosomal protein L36 [K02919]
- SAHV_0542: hypothetical protein [K07590]
- SAHV_r0005: 16S ribosomal RNA [K01977]
- SAHV_r0016: 16S ribosomal RNA [K01977]
- SAHV_r0001: 16S ribosomal RNA [K01977]
- SAHV_r0013: 16S ribosomal RNA [K01977]
- SAHV_r0010: 16S ribosomal RNA [K01977]
- SAHV_r0009: 23S ribosomal RNA [K01980]
- SAHV_r0015: 23S ribosomal RNA [K01980]
- SAHV_r0012: 23S ribosomal RNA [K01980]
- SAHV_r0002: 23S ribosomal RNA [K01980]
- SAHV_r0006: 23S ribosomal RNA [K01980]
- SAHV_r0004: 5S ribosomal RNA [K01985]
- SAHV_r0003: 5S ribosomal RNA [K01985]
- SAHV_r0014: 5S ribosomal RNA [K01985]
- SAHV_r0008: 5S ribosomal RNA [K01985]
- SAHV_r0007: 5S ribosomal RNA [K01985]
- SAHV_r0011: 5S ribosomal RNA [K01985]
